Path2Models BMID000000141481: genome-scale metabolic model of Gardnerella vaginalis (strain ATCC 14019 / 317)
Generated automatically from KEGG and MetaCyc with the SuBliMinaL Toolbox for the Path2Models project (PMID 24180668). The file also holds 1172 placeholder transport steps without genes, one for each metabolite, which are not listed.

The model has 1046 reactions, 2283 metabolites and 665 genes. Metabolites by compartment: intracellular 1126, extracellular 1124, biomass 33.
The model assigns no subsystems; reactions are grouped by the KEGG pathway of their KEGG reaction, so a group may be only a fragment of its pathway. Arrows are two-way because the pipeline did not curate directions.

Subsystems (reactions, genes):
- Reactions with no subsystem: 455, 207
- Purine metabolism: 67, 81
- Pyrimidine metabolism: 49, 61
- Fatty acid biosynthesis: 45, 10
- Glycolysis / Gluconeogenesis: 31, 38
- Aminoacyl-tRNA biosynthesis: 26, 47
- Amino sugar and nucleotide sugar metabolism: 25, 36
- Pyruvate metabolism: 23, 20
- Pentose phosphate pathway: 22, 30
- One carbon pool by folate: 22, 17
- Phenylalanine, tyrosine and tryptophan biosynthesis: 21, 22
- Cysteine and methionine metabolism: 20, 30
- Glycine, serine and threonine metabolism: 18, 28
- Carbon fixation in photosynthetic organisms: 17, 21
- Arginine and proline metabolism: 17, 19
- Pantothenate and CoA biosynthesis: 17, 17
- Nicotinate and nicotinamide metabolism: 17, 12
- Methane metabolism: 16, 24
- Starch and sucrose metabolism: 16, 22
- Carbon fixation pathways in prokaryotes: 15, 21
- Alanine, aspartate and glutamate metabolism: 15, 27
- Peptidoglycan biosynthesis: 15, 20
- Butanoate metabolism: 14, 10
- Thiamine metabolism: 14, 11
- Terpenoid backbone biosynthesis: 13, 13
- Galactose metabolism: 12, 17
- Valine, leucine and isoleucine biosynthesis: 12, 5
- Folate biosynthesis: 12, 6
- Glyoxylate and dicarboxylate metabolism: 11, 10
- Citrate cycle (TCA cycle): 11, 6
- Histidine metabolism: 10, 3
- Fructose and mannose metabolism: 9, 7
- Valine, leucine and isoleucine degradation: 9, 5
- Propanoate metabolism: 8, 9
- Streptomycin biosynthesis: 8, 10
- Glycerophospholipid metabolism: 8, 15
- Vitamin B6 metabolism: 8, 5
- Lysine biosynthesis: 7, 17
- Phenylalanine metabolism: 7, 8
- Biosynthesis of unsaturated fatty acids: 6, 6
- Tyrosine metabolism: 6, 5
- Selenocompound metabolism: 6, 6
- Porphyrin and chlorophyll metabolism: 6, 7
- Steroid degradation: 6, 0
- Inositol phosphate metabolism: 5, 5
- Pentose and glucuronate interconversions: 5, 8
- Benzoate degradation: 5, 4
- Glutathione metabolism: 4, 7
- Fatty acid degradation: 4, 10
- Ubiquinone and other terpenoid-quinone biosynthesis: 4, 2
- D-Glutamine and D-glutamate metabolism: 4, 10
- Polyketide sugar unit biosynthesis: 4, 6
- Biotin metabolism: 4, 3
- Retinol metabolism: 4, 9
- Styrene degradation: 4, 3
- Synthesis and degradation of ketone bodies: 3, 2
- Tryptophan metabolism: 3, 3
- Glucosinolate biosynthesis: 3, 3
- Xylene degradation: 3, 2
- Taurine and hypotaurine metabolism: 3, 5
- Glycerolipid metabolism: 3, 3
- Riboflavin metabolism: 3, 2
- Biosynthesis of siderophore group nonribosomal peptides: 3, 2
- Ascorbate and aldarate metabolism: 2, 3
- Fatty acid elongation: 2, 4
- Nitrogen metabolism: 2, 6
- Sulfur metabolism: 2, 4
- Novobiocin biosynthesis: 2, 3
- Isoquinoline alkaloid biosynthesis: 2, 1
- Tropane, piperidine and pyridine alkaloid biosynthesis: 2, 3
- Dioxin degradation: 2, 2
- D-Alanine metabolism: 2, 5
- Chloroalkane and chloroalkene degradation: 2, 2
- Naphthalene degradation: 2, 2
- Primary bile acid biosynthesis: 2, 1
- Lysine degradation: 1, 1
- C5-Branched dibasic acid metabolism: 1, 2
- Butirosin and neomycin biosynthesis: 1, 1
- Biosynthesis of vancomycin group antibiotics: 1, 2
- Tetracycline biosynthesis: 1, 1
- Aflatoxin biosynthesis: 1, 1
- Zeatin biosynthesis: 1, 1
- Biosynthesis of ansamycins: 1, 1
- Cyanoamino acid metabolism: 1, 0
- beta-Alanine metabolism: 1, 1
- Penicillin and cephalosporin biosynthesis: 1, 1

Biomass reaction BIOMASS_REACTION: glycine + L-tyrosine zwitterion + L-aspartate(1-) + L-lysinium(1+) + L-threonine zwitterion + L-isoleucine zwitterion + L-leucine zwitterion + L-valine zwitterion + L-argininium(1+) + L-asparagine zwitterion + glutamate(1-) + L-glutamine zwitterion + L-proline + L-histidine zwitterion + L-alanine zwitterion + L-serine + L-cysteine zwitterion + L-methionine zwitterion + L-phenylalanine + L-tryptophan zwitterion + AMP + GMP(3-) + CMP + UMP(2-) + dAMP + dGMP(2-) + dCMP(2-) + dTMP + glycogen + ATP => ADP + phosphate + biomass